One subsystem of Gut microbiome atlas model msp_0025, a genome-scale metabolic model of Akkermansia muciniphila (metagenomic species pangenome msp_0025): 12 reactions.
The model file names no subsystems; reactions are grouped by the subsystem or pathway that their identifiers have in BiGG, VMH, KEGG or MetaCyc, so a group may be only a fragment of its pathway.

1. 1-(5-Phospho-D-ribosyl)-ATP:pyrophosphate phosphoribosyl-transferase, EC 2.4.2.17
   ATP + PRPP → PPi + Phosphoribosyl-ATP  (cytosol)

2. Phosphoribosyl-ATP pyrophosphohydrolase, EC 3.6.1.31
   H2O + Phosphoribosyl-ATP → PPi + Phosphoribosyl-AMP  (cytosol)

3. 1-(5-phospho-D-ribosyl)-AMP 1,6-hydrolase, EC 3.5.4.19
   H2O + Phosphoribosyl-AMP ⇌ phosphoribosylformiminoaicar-phosphate  (cytosol)

4. N-(5'-Phospho-D-ribosylformimino)-5-amino-1-, EC 5.3.1.16
   phosphoribosylformiminoaicar-phosphate ⇌ phosphoribulosylformimino-AICAR-phosphate  (cytosol)

5. Imidazole-glycerol-3-phosphate synthase, EC 2.4.2.-, 4.1.3.-, 4.3.2.10
   L-Glutamine + phosphoribulosylformimino-AICAR-phosphate → L-Glutamate + H+ + D-erythro-imidazol-glycerol-phosphate + AICAR  (cytosol)

6. 5-Formiminotetrahydrofolate:L-glutamate N-formiminotransferase, EC 2.1.2.5
   L-Glutamate + 5-Formiminotetrahydrofolate ⇌ Tetrahydrofolate + N-Formimino-L-glutamate  (cytosol)

7. 5-Amino-2-oxopentanoate:2-oxoglutarate aminotransferase, EC 2.6.1.9
   2-Oxoglutarate + L-histidinol-phosphate ⇌ L-Glutamate + imidazole acetol-phosphate  (cytosol)

8. D-erythro-1-(Imidazol-4-yl)glycerol 3-phosphate hydro-lyase, EC 4.2.1.19
   D-erythro-imidazol-glycerol-phosphate → H2O + imidazole acetol-phosphate  (cytosol)

9. L-Histidinal:NAD+ oxidoreductase, EC 1.1.1.23
   H2O + NAD + L-Histidinal → NADH + 2 H+ + L-Histidine  (cytosol)

10. Nalpha-(beta-alanyl)-L-histidine hydrolase, EC 3.4.13.3, 3.4.13.20
   H2O + Carnosine ⇌ beta-Alanine + L-Histidine  (cytosol)

11. L-Histidinol:NAD+ oxidoreductase, EC 1.1.1.23
   NADH + H+ + L-Histidinal → NAD + L-Histidinol  (cytosol)

12. L-Histidinol-phosphate phosphohydrolase, EC 3.1.3.15
   H2O + L-histidinol-phosphate → Phosphate + H+ + L-Histidinol  (cytosol)

Subsystem: Histidine metabolism